One subsystem of Path2Models BMID000000140713, a genome-scale metabolic model of Desulfovibrio desulfuricans (strain ATCC 27774 / DSM 6949): 27 reactions and 25 genes.
The model assigns no subsystems; reactions are grouped by the KEGG pathway of their KEGG reaction, so a group may be only a fragment of its pathway. Arrows are two-way because the pipeline did not curate directions.

reaction | equation | compartment | EC | gene rule | PMID
5-phosphoribosylamine:diphosphate phospho-alpha-D-ribosyltransferase (glutamate-amidating) | H2O + L-glutamine zwitterion + 5-phosphoribosyl diphosphate <=> diphosphate(3-) + 5-phosphonato-D-ribosylaminium(1-) + L-glutamate | intracellular | 2.4.2.14 | Ddes_0008 | -
hydrogen-carbonate:L-glutamine amido-ligase (ADP-forming, carbamate-phosphorylating) | H2O + 2 ATP + L-glutamine zwitterion + bicarbonate <=> 2 H(+) + carbamoyl phosphate(2-) + 2 ADP + L-glutamate + phosphate | intracellular | 6.3.5.5 | Ddes_1096 or Ddes_1097 | -
carbamoyl-phosphate:L-aspartate carbamoyltransferase | H(+) + N-carbamoyl-L-aspartate(2-) + phosphate <=> carbamoyl phosphate(2-) + L-aspartate(1-) | intracellular | 2.1.3.2 | Ddes_1871 | -
IMP:L-aspartate ligase (GDP-forming) | H(+) + IMP(2-) + L-aspartate(1-) + GTP <=> 2 H(+) + GDP(2-) + N(6)-(1,2-dicarboxylatoethyl)-AMP(4-) + phosphate | intracellular | 6.3.4.4 | Ddes_2266 | -
N6-(1,2-dicarboxyethyl)AMP AMP-lyase (fumarate-forming) | AMP + fumarate(2-) <=> N(6)-(1,2-dicarboxylatoethyl)-AMP(4-) | intracellular | 4.3.2.2 | Ddes_0095 | -
L-aspartate:L-glutamine amido-ligase (AMP-forming) | H2O + ATP + L-glutamine zwitterion + L-aspartate(1-) <=> H(+) + diphosphate(3-) + AMP + L-asparagine zwitterion + L-glutamate | intracellular | 6.3.5.4 | Ddes_2055 or Ddes_2339 or Ddes_1156 or Ddes_1984 | -
L-Asparagine amidohydrolase | NH4(+) + L-aspartate(1-) <=> L-asparagine zwitterion + H2O | intracellular | 3.5.1.1, 3.5.1.38, 3.5.5.4 | Ddes_2339 or Ddes_2055 | -
L-aspartate:ammonia ligase (AMP-forming) | H(+) + diphosphate(3-) + AMP + L-asparagine zwitterion <=> NH4(+) + ATP + L-aspartate(1-) | intracellular | 6.3.1.1, 6.3.5.4 | Ddes_2055 or Ddes_2339 | -
aspartate racemase | D-aspartate(1-) <=> L-aspartate(1-) | intracellular | 5.1.1.13 | Ddes_0351 or Ddes_1020 | -
L-Aspartic acid:oxygen oxidoreductase (deaminating) | H2O + dioxygen + L-aspartate(1-) <=> NH4(+) + hydrogen peroxide + oxaloacetate | intracellular | 1.4.3.15, 1.4.3.16, 1.4.3.2 | Ddes_0806 | -
L-Glutamate:NADP+ oxidoreductase (deaminating) | H2O + NADP(+) + L-glutamate <=> H(+) + NH4(+) + 2-oxoglutarate + NADPH | intracellular | 1.4.1.13, 1.4.1.2, 1.4.1.3, 1.4.1.4 | Ddes_1152 or Ddes_1156 or Ddes_1984 or Ddes_2089 or Ddes_2245 | -
L-Aspartate:2-oxoglutarate aminotransferase | oxaloacetate + L-glutamate <=> 2-oxoglutarate + L-aspartate(1-) | intracellular | 2.6.1.1 | Ddes_2089 or Ddes_2245 | -
L-Glutamate:NADP+ oxidoreductase (transaminating) | H(+) + 2-oxoglutarate + L-glutamine zwitterion + NADPH <=> NADP(+) + 2 L-glutamate | intracellular | 1.4.1.13 | Ddes_1156 or Ddes_1984 or Ddes_1152 or Ddes_2089 or Ddes_2245 or Ddes_2055 | -
L-glutamate:NAD+ oxidoreductase (transaminating) | H(+) + NADH(2-) + 2-oxoglutarate + L-glutamine zwitterion <=> NAD(+) + 2 L-glutamate | intracellular | 1.4.1.14 | Ddes_1156 or Ddes_1984 or Ddes_1152 or Ddes_2089 or Ddes_2245 or Ddes_2055 | -
L-glutamate 1-carboxy-lyase (4-aminobutanoate-forming) | H(+) + L-glutamate <=> CO(2) + 4-aminobutanoate | intracellular | 4.1.1.15, 4.1.1.19 | Ddes_0045 | -
L-Glutamate:ammonia ligase (ADP-forming) | H(+) + L-glutamine zwitterion + ADP + phosphate <=> NH4(+) + ATP + L-glutamate | intracellular | 6.3.1.2 | Ddes_1149 or Ddes_1593 or Ddes_0048 | -
L-Glutamine amidohydrolase | H2O + L-glutamine zwitterion <=> NH4(+) + L-glutamate | intracellular | 1.4.1.13, 1.4.7.1, 3.5.1.2, 3.5.1.38, 4.3.3.6, 6.3.5.4, 6.3.5.5 | Ddes_0048 or Ddes_1149 or Ddes_1593 | -
L-glutamine:D-fructose-6-phosphate isomerase (deaminating) | L-glutamine zwitterion + beta-D-fructofuranose 6-phosphate(2-) <=> 2-ammonio-2-deoxy-D-glucopyranose 6-phosphate(1-) + L-glutamate | intracellular | 2.6.1.16 | Ddes_2371 | -
L-glutamate:NAD+ oxidoreductase (deaminating) | H2O + NAD(+) + L-glutamate <=> H(+) + NADH(2-) + NH4(+) + 2-oxoglutarate | intracellular | 1.4.1.2, 1.4.1.3, 1.4.1.4 | Ddes_1152 or Ddes_1156 or Ddes_1984 or Ddes_2089 or Ddes_2245 | -
L-Alanine:2-oxoglutarate aminotransferase | pyruvate + L-glutamate <=> 2-oxoglutarate + L-alanine zwitterion | intracellular | 2.6.1.2 | Ddes_0641 or Ddes_2089 or Ddes_2245 | -
L-Alanine:glyoxylate aminotransferase | pyruvate + glycine <=> L-alanine zwitterion + glyoxylate | intracellular | 2.6.1.44 | Ddes_0641 | -
L-Alanine:NAD+ oxidoreductase (deaminating) | H2O + L-alanine zwitterion + NAD(+) <=> H(+) + NADH(2-) + NH4(+) + pyruvate | intracellular | 1.4.1.1 | Ddes_0641 | -
Succinate-semialdehyde:NAD+ oxidoreductase | 2 H(+) + NADH(2-) + succinate(2-) <=> 4-oxobutanoate + H2O + NAD(+) | intracellular | 1.2.1.16, 1.2.1.24 | Ddes_1869 | -
Succinate-semialdehyde:NADP+ oxidoreductase | 2 H(+) + succinate(2-) + NADPH <=> 4-oxobutanoate + H2O + NADP(+) | intracellular | 1.2.1.16, 1.2.1.79 | Ddes_1869 | -
L-alanine:oxaloacetate aminotransferase | pyruvate + L-aspartate(1-) <=> L-alanine zwitterion + oxaloacetate | intracellular | 2.6.1.12 | Ddes_0641 | -
L-Citrulline:L-aspartate ligase (AMP-forming) | H(+) + diphosphate(3-) + AMP + (N(omega)-L-arginino)succinate(1-) <=> L-citrulline zwitterion + ATP + L-aspartate(1-) | intracellular | 6.3.4.5 | Ddes_1095 | -
2-(Nomega-L-arginino)succinate arginine-lyase (fumarate-forming) | L-argininium(1+) + fumarate(2-) <=> (N(omega)-L-arginino)succinate(1-) | intracellular | 4.3.2.1 | Ddes_1094 | -

Genes: Ddes_0008, Ddes_0095, Ddes_2266, Ddes_1096, Ddes_1097, Ddes_1871, Ddes_2055, Ddes_2339, Ddes_1156, Ddes_1984, Ddes_0351, Ddes_1020, Ddes_0806, Ddes_2089, Ddes_2245, Ddes_1095, Ddes_1094, Ddes_0641, Ddes_1869, Ddes_1152, Ddes_0045, Ddes_1149, Ddes_1593, Ddes_0048, Ddes_2371

Subsystem: Alanine, aspartate and glutamate metabolism